Ectocarpus_orthofinder (natJimenez/eukaryo_methods): Nicotinate and nicotinamide metabolism
Organism: an organism or community that the file does not name
11 reactions and 13 genes.

1. NADPH:NAD+ oxidoreductase, EC 1.6.1.1, 1.6.1.2, 1.6.1.3
   NADPH + NAD+ ⇌ NADP+ + NADH  (mitochondria)
   Genes: CBJ48425.1

2. ATP:NAD+ 2'-phosphotransferase
   ATP + NAD+ → ADP + NADP+ + H+  (cytosol)
   Genes: CBJ29816.1

3. deamido-NAD+:L-glutamine amido-ligase (AMP-forming)
   ATP + Deamino-NAD+ + L-Glutamine + H2O → AMP + Diphosphate + NAD+ + L-Glutamate + H+  (cytosol)
   Genes: CBJ26317.1

4. deamido-NAD+:L-glutamine amido-ligase (AMP-forming), chloroplast, EC 6.3.5.1
   ATP + Deamino-NAD+ + L-Glutamine + H2O → AMP + Diphosphate + NAD+ + L-Glutamate + 2 H+  (chloroplast)
   Genes: CBJ26317.1

5. deamino-NAD+ nucleotidohydrolase
   Deamino-NAD+ + H2O → AMP + Nicotinate D-ribonucleotide + 2 H+  (cytosol)
   Genes: (CBN74569.1) or (CBN75488.1) or (CBN75488.1) or (CBJ26608.1) or (CBN78116.1) or (CBN77384.1) or (CBJ29960.1)

6. nicotinamide amidohydrolase
   Nicotinamide + H2O → Nicotinate + Ammonium  (cytosol)
   Genes: CBN77501.1

7. deamido-NAD+:ammonia ligase (AMP-forming), EC 6.3.1.5, 6.3.5.1
   ATP + Deamino-NAD+ + Ammonium → AMP + Diphosphate + NAD+ + H+  (cytosol)
   Genes: CBJ26317.1

8. NAD+ phosphohydrolase, EC 3.6.1.22, 3.6.1.9
   NAD+ + H2O → AMP + Nicotinamide mononucleotide + 3 H+  (cytosol)
   Genes: CBJ29960.1

9. L-aspartate:oxygen oxidoreductase
   L-Aspartate + O2 → Iminoaspartate + Hydrogen peroxide + H+  (mitochondria)
   Genes: CBN74825.1

10. quinolinate synthase, EC 2.5.1.72
   Dihydroxyacetone phosphate + Iminoaspartate → 2 H2O + Phosphate + Quinolinate  (mitochondria)
   Genes: CBJ28535.1

11. nicotinate-nucleotide diphosphorylase (carboxylating), EC 2.4.2.19
   2 H+ + 5-Phospho-alpha-D-ribose 1-diphosphate + Quinolinate → CO2 + Nicotinate D-ribonucleotide + Diphosphate  (mitochondria)
   Genes: CBJ26127.1